One subsystem of AGORA2 Staphylococcus haemolyticus JCSC1435, a genome-scale metabolic model of Staphylococcus haemolyticus JCSC1435, version 2.01: 11 reactions and 13 genes.

1. 1-pyrroline-5-carboxylate dehydrogenase, EC 1.5.1.12
   1-Pyrroline-5-carboxylate + 2 H2O + NAD+ -> L-glutamate + H+ + NADH  (cytosol)
   Genes: g.652.peg.2574

2. Glutamine Synthetase, EC 6.3.1.2
   ATP + L-glutamate + Ammonium -> ADP + L-glutamine + H+ + phosphate  (cytosol)
   Genes: 279808.8.1576_18.peg

3. L-Glutamate:NADP+ oxidoreductase (transaminating), EC 1.4.1.13
   2 L-glutamate + NADP+ <-> 2-Oxoglutarate + L-glutamine + H+ + NADPH  (cytosol)
   Genes: g.652.peg.1915 and g.652.peg.1849

4. D-alanine transaminase, EC 2.6.1.21
   2-Oxoglutarate + D-alanine <-> D-Glutamate + Pyruvate  (cytosol)
   Genes: g.652.peg.5

5. glutamate racemase, EC 5.1.1.3
   D-Glutamate <-> L-glutamate  (cytosol)
   Genes: 279808.8.1786.peg

6. Glutamate Decarboxylase, EC 4.1.1.15
   L-glutamate + H+ -> 4-Aminobutanoate + CO2  (cytosol)
   Genes: g.652.peg.1649

7. glutamate dehydrogenase (NAD), EC 1.4.1.4
   L-glutamate + H2O + NAD+ -> 2-Oxoglutarate + H+ + NADH + Ammonium  (cytosol)
   Genes: 279808.8.1964_6.peg

8. glutamate dehydrogenase (NADP), EC 1.4.1.4
   L-glutamate + H2O + NADP+ <-> 2-Oxoglutarate + H+ + NADPH + Ammonium  (cytosol)
   Genes: 279808.8.1964_2.peg

9. glutamate synthase (NADH2), EC 1.4.1.13
   2-Oxoglutarate + L-glutamine + H+ + NADH -> 2 L-glutamate + NAD+  (cytosol)
   Genes: 279808.8.2492_2.peg or 279808.8.2493_1.peg

10. glutamate synthase (NADPH), EC 1.4.1.13
   2-Oxoglutarate + L-glutamine + H+ + NADPH -> 2 L-glutamate + NADP+  (cytosol)
   Genes: 279808.3.peg.963 or 279808.3.peg.964

11. 1-pyrroline-5-carboxylate dehydrogenase, EC 1.5.1.12
   L-Glutamate 5-semialdehyde + H2O + NAD+ -> L-glutamate + 2 H+ + NADH  (cytosol)
   Genes: g.652.peg.2574

Genes: g.652.peg.5, 279808.8.1576_18.peg, g.652.peg.1649, 279808.8.1964_6.peg, 279808.8.1964_2.peg, g.652.peg.1915, g.652.peg.1849, 279808.8.1786.peg, 279808.8.2492_2.peg, 279808.8.2493_1.peg, 279808.3.peg.963, 279808.3.peg.964, g.652.peg.2574

Subsystem: Glutamate metabolism